Glutamine, Glutamate, Aspartate and Asparagine Biosynthesis in Thermoanaerobacter sp. X514
Subsystem of Thermoanaerobacter sp. X514 SEED model (ModelSEED/ProjectNotebooks), a genome-scale metabolic model of Thermoanaerobacter sp. X514. It holds 8 reactions and 14 genes.

1. L-aspartate:L-glutamine amido-ligase (AMP-forming), EC 6.3.5.4
   H2O + ATP + L-Aspartate + L-Glutamine → PPi + AMP + L-Glutamate + L-Asparagine  (cytosol)
   Genes: peg.2054 or peg.447

2. L-Glutamate:NADP+ oxidoreductase (transaminating), EC 1.4.1.13
   NADP + 2 L-Glutamate ⇌ NADPH + 2-Oxoglutarate + L-Glutamine + H+  (cytosol)
   Genes: peg.543 and peg.635

3. L-Glutamate:NAD+ oxidoreductase (deaminating), EC 1.4.1.2
   H2O + NAD + L-Glutamate ⇌ NADH + NH3 + 2-Oxoglutarate + H+  (cytosol)
   Genes: peg.1554 or peg.1561

4. L-Aspartate:2-oxoglutarate aminotransferase, EC 2.6.1.1
   2-Oxoglutarate + L-Aspartate ⇌ L-Glutamate + Oxaloacetate  (cytosol)
   Genes: peg.1583 or peg.180 or peg.2123

5. L-Glutamate:ammonia ligase (ADP-forming), EC 6.3.1.2
   ATP + NH3 + L-Glutamate → ADP + Phosphate + L-Glutamine + H+  (cytosol)
   Genes: peg.2126 or peg.538

6. L-Glutamate racemase, EC 5.1.1.3
   L-Glutamate ⇌ D-Glutamate  (cytosol)
   Genes: peg.511

7. L-Asparagine amidohydrolase, EC 3.5.1.1
   H2O + L-Asparagine → NH3 + L-Aspartate  (cytosol)
   Genes: peg.1303

8. L-Aspartate ammonia-lyase, EC 3.5.1.38
   L-Aspartate ⇌ NH3 + Fumarate  (cytosol)
   Genes: peg.665

Genes: peg.2054, peg.447, peg.1303, peg.543, peg.635, peg.2126, peg.538, peg.511, peg.1554, peg.1561, peg.665, peg.1583, peg.180, peg.2123